One subsystem of Lactobacillus kefiri DSM 20587 = JCM 5818 (Tjmoutinho/Lactobacillus), a genome-scale metabolic model of Lentilactobacillus kefiri DSM 20587 = JCM 5818: 3 reactions and 2 genes.
The model file names no subsystems; reactions are grouped by the subsystem or pathway that their identifiers have in BiGG, VMH, KEGG or MetaCyc, so a group may be only a fragment of its pathway.

reaction | equation | compartment | EC | gene rule | PMID
rxn07680 | NAD + 3-Hydroxy-OPC8-CoA <-> NADH + H+ + 3-Oxo-OPC8-CoA | cytosol | 1.1.1.211, 1.1.1.35 | 1423764_._5_._peg_._127 or 1423764_._5_._peg_._701 | -
rxn07688 | NAD + 3-Hydroxy-OPC4-CoA <-> NADH + H+ + 3-Oxo-OPC4-CoA | cytosol | 1.1.1.211, 1.1.1.35 | 1423764_._5_._peg_._127 or 1423764_._5_._peg_._701 | -
rxn07684 | NAD + 3-Hydroxy-OPC6-CoA <-> NADH + H+ + 3-Oxo-OPC6-CoA | cytosol | 1.1.1.211, 1.1.1.35 | 1423764_._5_._peg_._127 or 1423764_._5_._peg_._701 | -

Genes: 1423764_._5_._peg_._127, 1423764_._5_._peg_._701

Subsystem: alpha-Linolenic acid metabolism